AGORA2 Bifidobacterium animalis lactis CNCM I 2494: Lysine metabolism
Organism: Bifidobacterium animalis lactis CNCM I 2494
8 reactions and 7 genes.

- L-Aspartate 4-semialdehyde + Pyruvate => 2,3-Dihydrodipicolinate + 2 Water + proton in the cytosol. dihydrodipicolinate synthase (EC 4.3.3.7), encoded by 1042403.6.peg.1342.
- 2,3-Dihydrodipicolinate + proton + Nicotinamide adenine dinucleotide phosphate - reduced => Nicotinamide adenine dinucleotide phosphate + 2,3,4,5-Tetrahydrodipicolinate in the cytosol. dihydrodipicolinate reductase (NADPH) (EC 1.3.1.26), encoded by 1042403.6.peg.1343.
- Water + Succinyl-CoA + 2,3,4,5-Tetrahydrodipicolinate => Coenzyme A + N-Succinyl-2-L-amino-6-oxoheptanedioate in the cytosol. tetrahydrodipicolinate succinylase (EC 2.3.1.117), encoded by 1042403.6.peg.551.
- 2-Oxoglutarate + N-Succinyl-LL-2,6-diaminoheptanedioate <=> L-glutamate + N-Succinyl-2-L-amino-6-oxoheptanedioate in the cytosol. succinyldiaminopimelate transaminase (EC 2.6.1.17), encoded by 1042403.6.peg.738.
- L-2-Amino-6-oxopimelate => Water + proton + 2,3,4,5-Tetrahydrodipicolinate in the cytosol. L-2-Amino-6-oxopimelate conversion to 2,3,4,5-Tetrahydrodipicolinate (spontaneous), no gene assigned.
- Water + N-Succinyl-LL-2,6-diaminoheptanedioate => LL-2,6-Diaminoheptanedioate + Succinate in the cytosol. succinyl-diaminopimelate desuccinylase (EC 3.5.1.18), encoded by 1042403.6.peg.310.
- LL-2,6-Diaminoheptanedioate <=> meso-2,6-Diaminoheptanedioate in the cytosol. diaminopimelate epimerase (EC 5.1.1.7), encoded by 1042403.6.peg.1276.
- meso-2,6-Diaminoheptanedioate + proton => Carbon dioxide + L-lysine in the cytosol. diaminopimelate decarboxylase (EC 4.1.1.20), encoded by 1042403.6.peg.1426.